One subsystem of KBase model GCF_001548075.1, a genome-scale metabolic model of Rhodovulum sulfidophilum: 3 reactions and 2 genes.
The model file names no subsystems; reactions are grouped by the subsystem or pathway that their identifiers have in BiGG, VMH, KEGG or MetaCyc, so a group may be only a fragment of its pathway.

1. alanine racemase, EC 5.1.1.1
   L-Alanine <=> D-Alanine  (cytosol)
   Genes: NHU_RS10155
   KEGG R00401

2. D-Alanine:2-oxoglutarate aminotransferase, EC 2.6.1.21
   2-Oxoglutarate + D-Alanine <=> Pyruvate + D-Glutamate  (cytosol)
   Genes: NHU_RS13225
   KEGG R01148

3. D-AlanineD-Alanine ligase (ADP-forming), EC 6.3.2.4
   ATP + 2 D-Alanine => ADP + Phosphate + H+ + Ala-Ala  (cytosol)
   KEGG R01150

Subsystem: D-Alanine metabolism